Pathway: Starch and sucrose metabolism - Erwinia sp. LJJL01
KEGG pathway erwl00500
Organism: Erwinia sp. LJJL01 (Prokaryotes > Bacteria > Enterobacteria > Erwinia)
The steps and any description are KEGG's general ones. This genome's genes are matched to them by orthology.
Only part of this genome's gene assignments is listed here.
Class: Metabolism > Carbohydrate metabolism

[Glycogen degradation, glycogen => glucose-6P (module M00855, partly present)]
1. Starch => D-Glucose 1-phosphate. Starch + Orthophosphate <=> Amylose + D-Glucose 1-phosphate (R02111, EC 2.4.1.1). Catalysed by 4-alpha-glucanotransferase: malQ (ACLI4M_08185); glycogen debranching enzyme: glgX (ACLI4M_08235).
2. D-Glucose 1-phosphate <=> D-Glucose 6-phosphate (R08639, EC 5.4.2.2). Catalysed by phosphoglucomutase: pgm (ACLI4M_16325).

[Further reactions]
- D-Glucose 1-phosphate => ADP-glucose. ATP + D-Glucose 1-phosphate <=> Diphosphate + ADP-glucose (R00948, EC 2.7.7.27). Catalysed by glucose-1-phosphate adenylyltransferase: glgC (ACLI4M_08230).
- ADP-glucose => Amylose. ADP-glucose + Amylose <=> ADP + Amylose (R02421, EC 2.4.1.21). Catalysed by starch synthase: glgA (ACLI4M_08225).
- D-Glucose => D-Glucose 6-phosphate. ATP + D-Glucose <=> ADP + D-Glucose 6-phosphate (R00299, EC 2.7.1.2). Catalysed by glucokinase: glk (ACLI4M_02845).
- alpha,alpha-Trehalose => D-Glucose. alpha,alpha-Trehalose + H2O <=> 2 D-Glucose (R00010, EC 3.2.1.28). Catalysed by alpha,alpha-trehalase: treF (ACLI4M_11690).
- alpha,alpha-Trehalose => alpha,alpha'-Trehalose 6-phosphate. alpha,alpha-Trehalose + Protein N(pi)-phospho-L-histidine <=> alpha,alpha'-Trehalose 6-phosphate + Protein histidine (R02780, EC 2.7.1.201). Catalysed by sugar PTS system EIIA component: crr (ACLI4M_03020).
- Cellobiose => D-Glucose. Cellobiose + H2O <=> 2 D-Glucose (R00306, EC 3.2.1.21). Catalysed by beta-glucosidase: bglX (ACLI4M_16705).
- Cellodextrin => Cellobiose + D-Glucose. Cellodextrin + (n-2) H2O <=> (n-2) D-Glucose + Cellobiose (R02887, EC 3.2.1.21). Catalysed by beta-glucosidase: bglX.
- Maltose => Maltose 6'-phosphate. Protein N(pi)-phospho-L-histidine + Maltose <=> Protein histidine + Maltose 6'-phosphate (R04111, EC 2.7.1.208). Catalysed by sugar PTS system EIIA component: crr.
- Maltose => D-Glucose + Amylose. Amylose + n D-Glucose <=> n Maltose (R05196, EC 2.4.1.25). Catalysed by 4-alpha-glucanotransferase: malQ.
- D-Fructose => D-Fructose 6-phosphate. ATP + D-Fructose <=> ADP + D-Fructose 6-phosphate (R00760, EC 2.7.1.4). Catalysed by fructokinase: mak (ACLI4M_14910).
- UDP-glucose => Cellulose. UDP-glucose + Cellulose <=> UDP + Cellulose (R02889, EC 2.4.1.12). Catalysed by cellulose synthase (UDP-forming): bcsA (ACLI4M_09080).
- beta-D-Glucoside => D-Glucose. beta-D-Glucoside + H2O <=> D-Glucose + ROH (R03527, EC 3.2.1.21). Catalysed by beta-glucosidase: bglX.

[Modules complete in this genome]
- Glycogen biosynthesis, glucose-1P => glycogen/starch (M00854)
